Lipopolysaccharide Biosynthesis / Recycling in Paracoccus aminophilus JCM 7686
Subsystem of KBase model GCF_000444995.1, a genome-scale metabolic model of Paracoccus aminophilus JCM 7686. It holds 10 reactions.
The model file names no subsystems; reactions are grouped by the subsystem or pathway that their identifiers have in BiGG, VMH, KEGG or MetaCyc, so a group may be only a fragment of its pathway.

1. LPS heptose kinase I (LPS core synthesis) (rxn08708_c0)
   ATP + heptosyl-heptosyl-kdo2-lipidA => ADP + 4 H+ + phospho-heptosyl-heptosyl-kdo2-lipidA  (cytosol)

2. heptosyltransferase III (LPS core synthesis) (rxn08712_c0)
   ADP-L-glycero-D-manno-heptose + phospho-heptosyl-heptosyl-kdo2-lipidA => ADP + heptosyl-phospho-heptosyl-heptosyl-kdo2-lipidA  (cytosol)

3. LPS heptose kinase II (LPS core synthesis) (rxn08709_c0)
   ATP + heptosyl-phospho-heptosyl-heptosyl-kdo2-lipidA => ADP + H+ + phospho-heptosyl-phospho-heptosyl-heptosyl-kdo2-lipidA  (cytosol)

4. 3-deoxy-D-manno-octulosonic acid transferase III (LPS core biosynthesis) (rxn08954_c0)
   CMP-KDO + phospho-heptosyl-phospho-heptosyl-heptosyl-kdo2-lipidA => CMP + H+ + kdo-phospho-heptosyl-phospho-heptosyl-heptosyl-kdo2-lipidA  (cytosol)

5. rhamnosyltransferase I (LPS core biosynthesis) (rxn09225_c0)
   4 H+ + dTDP-rhamnose + kdo-phospho-heptosyl-phospho-heptosyl-heptosyl-kdo2-lipidA => dTDP + inner core oligosaccharide lipid A  (cytosol)

6. glucosyltransferase I (LPS core synthesis) (rxn08618_c0)
   UDP-glucose + inner core oligosaccharide lipid A => UDP + 4 H+ + glucosyl-inner core oligosaccharide lipid A  (cytosol)

7. galactosyltransferase I (LPS core synthesis) (rxn08583_c0)
   UDP-glucose + glucosyl-inner core oligosaccharide lipid A => UDP + galactosyl-glucosyl-inner core oligosaccharide lipid A  (cytosol)

8. glucosyltransferase II (LPS core synthesis) (rxn08619_c0)
   UDP-glucose + galactosyl-glucosyl-inner core oligosaccharide lipid A => UDP + glucosyl-galactosyl-glucosyl-inner core oligosaccharide lipid A  (cytosol)

9. glucosyltransferase III (LPS core synthesis) (rxn08620_c0)
   UDP-glucose + glucosyl-galactosyl-glucosyl-inner core oligosaccharide lipid A => UDP + glucosyl-glucosyl-galactosyl-glucosyl-inner core oligosaccharide lipid A  (cytosol)

10. heptosyltransferase IV (LPS core synthesis) (rxn08713_c0)
   ADP-L-glycero-D-manno-heptose + glucosyl-glucosyl-galactosyl-glucosyl-inner core oligosaccharide lipid A => ADP + core oligosaccharide lipid A  (cytosol)